genome2 (anttonalberdi/metadeep): folate polyglutamylation
Organism: an organism or community that the file does not name
5 reactions and 3 genes.
The model file names no subsystems; reactions are grouped by the subsystem or pathway that their identifiers have in BiGG, VMH, KEGG or MetaCyc, so a group may be only a fragment of its pathway.

1. folylpoly-α-glutamate synthetase (FOLYLPOLYGLUTAMATESYNTH-RXN)
   a tetrahydrofolate + L-glutamate + ATP → a tetrahydrofolate + ADP + phosphate  (cytosol)
   Genes: NODE_46_length_160920_cov_43.509924_97

2. 5,10-methylenetetrahydrofolate:glycine hydroxymethyltransferase (GLYOHMETRANS-RXN)
   L-serine + a tetrahydrofolate ⇌ glycine + a 5,10-methylenetetrahydrofolate + H2O  (cytosol)
   Genes: NODE_441_length_52199_cov_46.335341_53

3. methylene-tetrahydrofolylpolyglutamate synthetase (RXN0-2921)
   a 5,10-methylenetetrahydrofolate + L-glutamate + ATP → a 5,10-methylenetetrahydrofolate + ADP + phosphate  (cytosol)
   Genes: NODE_46_length_160920_cov_43.509924_97

4. formate:tetrahydropteroylpolyglutamate ligase (FORMATETHFLIG-RXN)
   a tetrahydrofolate + ATP + formate → an N10-formyltetrahydrofolate + ADP + phosphate  (cytosol)
   Genes: NODE_271_length_69545_cov_38.920996_54

5. 10-formyl-tetrahydrofolylpolyglutamate synthetase (FORMYLTHFGLUSYNTH-RXN)
   an N10-formyltetrahydrofolate + L-glutamate + ATP → an N10-formyltetrahydrofolate + ADP + phosphate  (cytosol)
   Genes: NODE_46_length_160920_cov_43.509924_97